Methane metabolism in Neisseria elongata
Subsystem of 495.31 (emmamglass/PATHGENN), a genome-scale metabolic model of Neisseria elongata. It holds 8 reactions and 8 genes.
The model file names no subsystems; reactions are grouped by the subsystem or pathway that their identifiers have in BiGG, VMH, KEGG or MetaCyc, so a group may be only a fragment of its pathway.
Gene identifiers with a prefix, such as mmh:Mmah_0952, appear to be sequence matches in KEGG and can belong to other species.

1. rxn07849 (rxn07849_c), EC 1.2.99.5
   Formylmethanofuran + H2O <-> Formate + Methanofuran  (cytosol)
   Genes: mmh:Mmah_0952 or afu:AF_0433

2. Formate dehydrogenase (NADP+) (rxn33750_c), EC 1.17.1.10, 1.2.1.43
   NADP + Formate -> NADPH + CO2  (cytosol)
   Genes: geb:GM18_3695

3. Fructose-Bisphosphate Aldolase, Putative (rxn31335_c), EC 4.1.2.13
   Glyceraldehyde3-phosphate + Glycerone-phosphate <-> D-fructose-1,6-bisphosphate  (cytosol)
   Genes: nel:NELON_01330

4. Fructose-1,6-Bisphosphatase, Putative / D-Fructose-1,6-Bisphosphate 1-Phosphohydrolase, Putative / Fbpase, Putative (rxn31218_c), EC 3.1.3.11
   H2O + D-fructose-1,6-bisphosphate <-> Phosphate + D-fructose-6-phosphate  (cytosol)
   Genes: nel:NELON_07480

5. 5,10-methylenetetrahydromethanopterin:glycine hydroxymethyltransferase (rxn15964_c), EC 2.1.2.-, 2.1.2.1
   H4MPT + L-Serine <-> 5,10-Methylenetetrahydromethanopterin + H2O + Glycine  (cytosol)
   Genes: nel:NELON_09740

6. L-glutamate:coenzyme F420-0 ligase (GDP-forming) (rxn16236_c), EC 6.3.2.31
   10-[(2S,3S,4R)-5-{[(1S)-1-carboxylatoethyl phosphonato]oxy}-2,3,4-trihydroxypentyl]-8-hydroxy- 2,4-dioxo-2H,3H,4H,10H-pyrimido[4,5-b]quinolin-3-ide + L-Glutamate + GTP -> Coenzyme F420-1 + Phosphate + GDP + H+  (cytosol)
   Genes: nal:B005_0946

7. L-glutamate:coenzyme F420-1 ligase (GDP-forming) (rxn16237_c), EC 6.3.2.34
   Coenzyme F420-1 + L-Glutamate + GTP -> Coenzyme F420 + Phosphate + GDP + H+  (cytosol)
   Genes: nal:B005_0946

8. S-(Hydroxymethyl)Glutathione Synthase (rxn32015_c), EC 4.4.1.22
   GSH + Formaldehyde <-> S-(Hydroxymethyl)glutathione  (cytosol)
   Genes: pll:I858_008940